One subsystem of AGORA2 Streptococcus infantis SK1076, a genome-scale metabolic model of Streptococcus infantis SK1076, version 2.01: 48 reactions and 37 genes.

reaction | equation | compartment | EC | gene rule | PMID
Adenylate Kinase | AMP + ATP ⇌ 2 ADP | cytosol | 2.7.4.3 | 1005705.3.1428_17.peg | -
adenylate kinase (dTTP) | AMP + dTTP ⇌ ADP + dTDP | cytosol | - | 1005705.3.1428_17.peg | -
adenylate kinase (Inorganic triphosphate) | AMP + triphosphate(5-) ⇌ ADP + Diphosphate | cytosol | 2.7.4.3 | HMPREF9967_RS09575 or WP_004251114.1 | -
Adentylate Kinase (GTP) | AMP + GTP ⇌ ADP + GDP | cytosol | 2.7.4.10, 2.7.4.4 | 1005705.3.1428_17.peg | -
Adenylate Cyclase | ATP → 3,5-cyclic AMP(1-) + Diphosphate | cytosol | 4.6.1.1 | (HMPREF9967_RS07865 or WP_006150670.1) or (WP_006150670.1 or HMPREF9967_RS07865) | -
ADPribose Diphosphatase | ADPribose + H2O → AMP + 2 H+ + alpha-D-Ribose 5-phosphate | cytosol | 3.6.1.13 | WP_006150703.1 or HMPREF9967_RS07680 | -
3, 5-Bisphosphate Nucleotidase | H2O + adenosine 3,5-bismonophosphate(4-) → AMP + phosphate | cytosol | 3.1.3.7, 3.1.3.97 | - | -
CTP Synthase (NH3) | ATP + Ammonium + UTP → ADP + CTP + 2 H+ + phosphate | cytosol | 6.3.4.2 | HMPREF9967_RS05430 | -
adenylate kinase (CTP) | AMP + CTP ⇌ ADP + CDP | cytosol | - | 1005705.3.1428_17.peg | -
Cytidylate Kinase (CMP) | ATP + CMP ⇌ ADP + CDP | cytosol | 2.7.4.14, 2.7.4.25 | HMPREF9967_RS04205 or WP_006149878.1 | -
Ribonucleoside-Diphosphate Reductase (CDP) | CDP + Reduced thioredoxin → dCDP + H2O + Oxidized thioredoxin | cytosol | 1.17.4.1 | HMPREF9967_RS10185 and HMPREF9967_RS10190 and HMPREF9967_RS10725 | -
adenylate kinase (dCTP) | AMP + dCTP ⇌ ADP + dCDP | cytosol | - | 1005705.3.1428_17.peg | -
Cytidylate Kinase (dCMP) | ATP + dCMP ⇌ ADP + dCDP | cytosol | 2.7.4.13, 2.7.4.14, 2.7.4.25 | HMPREF9967_RS04205 or WP_006149878.1 | -
ribonucleoside-triphosphate reductase (CTP) | CTP + Reduced thioredoxin → dCTP + H2O + Oxidized thioredoxin | cytosol | 1.17.4.2 | HMPREF9967_RS09705 | -
ATPcytidine 5-Phosphotransferase | ATP + Cytidine → ADP + CMP + H+ | cytosol | 2.7.1.213, 2.7.1.48 | HMPREF9967_RS10210 or WP_006151141.1 | -
cytidine kinase (GTP) | Cytidine + GTP → CMP + GDP + H+ | cytosol | 2.7.1.213, 2.7.1.48 | HMPREF9967_RS10210 or WP_006151141.1 | -
ITPcytidine 5-phosphotransferase | Cytidine + ITP(3-) → CMP + H+ + IDP(3-) | cytosol | 2.7.4.14 | HMPREF9967_RS04205 or WP_006149878.1 | -
UTPcytidine 5-phosphotransferase | Cytidine + UTP → CMP + H+ + UDP | cytosol | 2.7.1.48 | HMPREF9967_RS10210 or WP_006151141.1 | -
Deoxyguanylate Kinase (dGMP:ATP) | ATP + dGMP ⇌ ADP + dGDP | cytosol | 2.7.4.12, 2.7.4.13, 2.7.4.8 | (WP_006149834.1 or HMPREF9967_RS03685) or (WP_006149834.1 or HMPREF9967_RS03685) | -
adenylate kinase (dGTP) | AMP + dGTP ⇌ ADP + dGDP | cytosol | - | 1005705.3.1428_17.peg | -
Deoxyuridine Kinase (ATP:Deoxyuridine) | ATP + Deoxyuridine → ADP + dUMP + H+ | cytosol | 2.7.1.145, 2.7.1.21 | WP_006149748.1 or HMPREF9967_RS03170 | -
Thymidylate Synthase | dUMP + 5,10-Methylenetetrahydrofolate → 7,8-Dihydrofolate + dTMP | cytosol | 2.1.1.45 | 1005705.3.521_20.peg | -
DTMP Kinase | ATP + dTMP → ADP + dTDP | cytosol | 2.7.4.12, 2.7.4.13, 2.7.4.9 | HMPREF9967_RS08960 or WP_006150939.1 | -
ATP:dUMP Phosphotransferase | ATP + dUMP ⇌ ADP + dUDP | cytosol | 3.2.1.18 | (WP_006149834.1 or HMPREF9967_RS03685) or WP_006150939.1 | -
adenylate kinase (dUTP) | AMP + dUTP ⇌ ADP + dUDP | cytosol | - | 1005705.3.1428_17.peg | -
Deoxyuridine Phosphorylase | Deoxyuridine + phosphate ⇌ 2-Deoxy-D-ribose 1-phosphate + uracil | cytosol | 2.4.2.1, 2.4.2.2, 2.4.2.3, 2.4.2.4 | (HMPREF9967_RS10480 or HMPREF9967_RS10465) or (HMPREF9967_RS10515 or WP_006151235.1) or (WP_006151217.1 or WP_006151192.1) | -
Inosine hydrolase | H2O + Inosine → Hypoxanthine + D-ribose | cytosol | 3.2.2.8 | WP_006150647.1 | -
hypoxanthine dehydrogenase | H2O + Hypoxanthine + NAD+ → H+ + NADH + Xanthine | cytosol | 1.17.1.4 | HMPREF9967_RS08285 or HMPREF9967_RS07750 | -
Purine-Nucleoside Phosphorylase (Xanthosine) | phosphate + xanthosine ⇌ alpha-D-Ribose 1-phosphate + Xanthine | cytosol | 2.4.2.-, 2.4.2.1 | (HMPREF9967_RS10465 or HMPREF9967_RS10480) or (WP_006151217.1 or WP_006151192.1) | -
Purine-Nucleoside Phosphorylase (Adenosine) | Adenosine + phosphate ⇌ Adenine + alpha-D-Ribose 1-phosphate | cytosol | 2.4.2.1 | (HMPREF9967_RS10480 or HMPREF9967_RS10465) or (WP_006151217.1 or WP_006151192.1) | -
ATP:nucleoside-phosphate phosphotransferase | ATP + Nucleoside phosphate ⇌ ADP + Nucleoside diphosphate | cytosol | - | WP_006149834.1 or HMPREF9967_RS03685 | -
Ribonucleoside-Diphosphate Reductase (ADP) | ADP + Reduced thioredoxin → dADP + H2O + Oxidized thioredoxin | cytosol | 1.17.4.1 | HMPREF9967_RS10185 and HMPREF9967_RS10725 and HMPREF9967_RS10190 | -
adenylate kinase (dATP) | AMP + dATP ⇌ ADP + dADP | cytosol | - | 1005705.3.1428_17.peg | -
guanylate kinase (GMPdATP) | dATP + GMP ⇌ dADP + GDP | cytosol | 2.7.4.8 | HMPREF9967_RS03685 or WP_006149834.1 | -
ATP:AMP Phosphotransferase Ec:2.7.4.11 | ATP + dAMP(2-) ⇌ ADP + dADP | cytosol | 2.7.4.11 | HMPREF9967_RS09575 or WP_004251114.1 | -
Ribonucleoside-Diphosphate Reductase (GDP) | GDP + Reduced thioredoxin → dGDP + H2O + Oxidized thioredoxin | cytosol | 1.17.4.1 | HMPREF9967_RS10190 and HMPREF9967_RS10725 and HMPREF9967_RS10185 | -
Ribonucleoside-Diphosphate Reductase (UDP) | Reduced thioredoxin + UDP → dUDP + H2O + Oxidized thioredoxin | cytosol | 1.17.4.1 | HMPREF9967_RS10725 and HMPREF9967_RS10190 and HMPREF9967_RS10185 | -
ribonucleoside-triphosphate reductase (ATP) | ATP + Reduced thioredoxin → dATP + H2O + Oxidized thioredoxin | cytosol | 1.17.4.2 | HMPREF9967_RS09705 | -
ribonucleoside-triphosphate reductase (GTP) | GTP + Reduced thioredoxin → dGTP + H2O + Oxidized thioredoxin | cytosol | 1.17.4.2 | HMPREF9967_RS09705 | -
ribonucleoside-triphosphate reductase (UTP) | Reduced thioredoxin + UTP → dUTP + H2O + Oxidized thioredoxin | cytosol | 1.17.4.2 | HMPREF9967_RS09705 | -
Thymidine Kinase (ATP:Thymidine) | ATP + Thymidine → ADP + dTMP + H+ | cytosol | 2.7.1.145, 2.7.1.21 | WP_006149748.1 or HMPREF9967_RS03170 | -
UMP Kinase | ATP + UMP ⇌ ADP + UDP | cytosol | 2.7.4.14, 2.7.4.22, 2.7.4.4 | (WP_004251114.1 or HMPREF9967_RS09575) or (HMPREF9967_RS03685 or WP_006149834.1) | -
Uridine triphosphate:AMP phosphotransferase | AMP + UTP ⇌ ADP + UDP | cytosol | 2.7.4.10 | 1005705.3.1428_17.peg | -
Adenylosuccinate Synthase | L-aspartate + GTP + IMP → N6-(1,2-Dicarboxyethyl)-AMP + GDP + 2 H+ + phosphate | cytosol | 6.3.4.4 | 1005705.3.920.peg or 1005705.3.921.peg | -
Guanylate Kinase (GMP:ATP) | ATP + GMP ⇌ ADP + GDP | cytosol | 2.7.4.8 | (HMPREF9967_RS03685 or WP_006149834.1) or (WP_006149834.1 or HMPREF9967_RS03685) | -
GMP Reductase | GMP + 2 H+ + NADPH → IMP + NADP+ + Ammonium | cytosol | 1.7.1.7 | 1005705.3.1517.peg | -
IMP Dehydrogenase | H2O + IMP + NAD+ → H+ + NADH + Xanthosine 5-phosphate | cytosol | 1.1.1.205 | 1005705.3.300_19.peg | -
GMP Synthase | ATP + L-glutamine + H2O + Xanthosine 5-phosphate → AMP + L-glutamate + GMP + 2 H+ + Diphosphate | cytosol | 6.3.5.2 | 1005705.3.1203_17.peg | -

Subsystem: Nucleotide interconversion